Reactions with no subsystem in Komagataella phaffii GS115 (part 10 of 128)
Subsystem of pcSecPichia (edkerk/pcSecYeastSpecies), a genome-scale metabolic model of Komagataella phaffii GS115. It holds 18061 reactions and 849 genes.

1578. episterol ester hydrolase, yeast-specific (EPISTESTH_PP_no_1_fwd)
   H2O + episterol ester, yeast-specific → H+ + Average fatty acid + episterol  (cytoplasm)
   Genes: PAS_chr3_0252

1579. episterol ester hydrolase, yeast-specific (EPISTESTH_PP_no_2_fwd)
   H2O + episterol ester, yeast-specific → H+ + Average fatty acid + episterol  (cytoplasm)
   Genes: PAS_chr2-1_0409

1580. Acyl-CoA:fecosterol acyltransferase, yeast-specific (FECOSTAT_PP_no_1_fwd)
   Average acyl-CoA + fecosterol → CoA + fecosterol ester, yeast-specific  (cytoplasm)
   Genes: PAS_chr3_0467

1581. fecosterol ester hydrolase, yeast-specific (FECOSTESTH_PP_no_1_fwd)
   H2O + fecosterol ester, yeast-specific → H+ + Average fatty acid + fecosterol  (cytoplasm)
   Genes: PAS_chr3_0252

1582. fecosterol ester hydrolase, yeast-specific (FECOSTESTH_PP_no_2_fwd)
   H2O + fecosterol ester, yeast-specific → H+ + Average fatty acid + fecosterol  (cytoplasm)
   Genes: PAS_chr2-1_0409

1583. uroporphyrinogen methyltransferase (UPP3MT_no_1_fwd)
   2 S-Adenosyl-L-methionine + Uroporphyrinogen III → H+ + 2 S-Adenosyl-L-homocysteine + dihydrosirohydrochlorin  (cytoplasm)
   Genes: PAS_chr1-3_0078

1584. sirohydrochlorin dehydrogenase (SHCHD_no_1_fwd)
   NAD+ + dihydrosirohydrochlorin → H+ + NADH + sirohydrochlorin  (cytoplasm)
   Genes: PAS_chr1-4_0222

1585. sirohydrochlorin ferrochetalase (SHCHF_no_1_fwd)
   Fe2+ + sirohydrochlorin → 2 H+ + Siroheme  (cytoplasm)
   Genes: PAS_chr1-4_0222

1586. 5-methylthioribose-1-phosphate isomerase (MTRI_no_1_rvs)
   5-Methylthio-5-deoxy-D-ribulose 1-phosphate → 5-Methylthio-5-deoxy-D-ribose 1-phosphate  (cytoplasm)
   Genes: PAS_chr1-4_0545

1587. lipid phosphate phosphatase, yeast-specific (LPP_PP_no_2_fwd)
   H2O + diacylglycerol pyrophosphate, yeast-specific → H+ + Phosphate + Phosphatidate, yeast-specific  (cytoplasm)
   Genes: PAS_chr3_0198

1588. alcohol dehydrogenase (glycerol, NADP) (ALCD19y_no_1_fwd)
   H+ + NADPH + D-Glyceraldehyde → NADP + Glycerol  (cytoplasm)
   Genes: PAS_chr3_0744

1589. alcohol dehydrogenase (glycerol, NADP) (ALCD19y_no_2_fwd)
   H+ + NADPH + D-Glyceraldehyde → NADP + Glycerol  (cytoplasm)
   Genes: PAS_chr1-1_0360

1590. Acyl-CoA:ergosterol acyltransferase, yeast-specific (ERGSTAT_PP_no_1_fwd)
   Average acyl-CoA + Ergosterol → CoA + ergosterol ester, yeast-specific  (cytoplasm)
   Genes: PAS_chr3_0467

1591. ergosterol ester hydrolase, yeast-specific (ERGSTESTH_PP_no_1_fwd)
   H2O + ergosterol ester, yeast-specific → H+ + Average fatty acid + Ergosterol  (cytoplasm)
   Genes: PAS_chr3_0252

1592. ergosterol ester hydrolase, yeast-specific (ERGSTESTH_PP_no_2_fwd)
   H2O + ergosterol ester, yeast-specific → H+ + Average fatty acid + Ergosterol  (cytoplasm)
   Genes: PAS_chr2-1_0409

1593. Acyl-CoA:lanosterol acyltransferase, yeast-specific (LANOSTAT_PP_no_1_fwd)
   Average acyl-CoA + Lanosterol → CoA + lanosterol ester, yeast-specific  (cytoplasm)
   Genes: PAS_chr3_0467

1594. lanosterol ester hydrolase, yeast-specific (LANOSTESTH_PP_no_1_fwd)
   H2O + lanosterol ester, yeast-specific → H+ + Average fatty acid + Lanosterol  (cytoplasm)
   Genes: PAS_chr3_0252

1595. lanosterol delta24-reductase (LANOSTD24)
   H+ + NADPH + Lanosterol ⇌ NADP + 24,25-Dihydrolanosterol  (cytoplasm)

1596. cytochrome P450 lanosterol 14-alpha-demethylase (NAD) (LNS14DMx_no_1_fwd)
   2 H+ + 3 Oxygen + 3 NADH + Lanosterol → 4 H2O + 3 NAD+ + Formate + 4,4-dimethylcholesta-8,14,24-trienol  (cytoplasm)
   Genes: PAS_chr3_0957

1597. C-14 sterol reductase (C14STR_no_1_fwd)
   H+ + NADPH + 4,4-dimethylcholesta-8,14,24-trienol → NADP + 4,4-dimethylzymosterol  (cytoplasm)
   Genes: PAS_chr1-1_0411

1598. C-4 sterol methyl oxidase (4,4-dimethylzymosterol) (C4STMO1_no_1_fwd)
   2 H+ + 3 Oxygen + 3 NADPH + 4,4-dimethylzymosterol → 4 H2O + 3 NADP + 4alpha-Methylzymosterol-4-carboxylate  (cytoplasm)
   Genes: PAS_chr3_0053

1599. C-3 sterol dehydrogenase (4-methylzymosterol) (C3STDH1_no_1_fwd)
   NAD+ + 4alpha-Methylzymosterol-4-carboxylate → CO2 + NADH + 4-Methylzymosterol intermediate 2  (cytoplasm)
   Genes: PAS_chr1-4_0604

1600. C-3 sterol keto reductase (4-methylzymosterol) (C3STKR1_no_1_fwd)
   H+ + NADPH + 4-Methylzymosterol intermediate 2 → NADP + 4-methylzymosterol  (cytoplasm)
   Genes: PAS_chr2-1_0628

1601. C-14 sterol reductase (C14STR_no_2_fwd)
   H+ + NADPH + 4,4-dimethylcholesta-8,14,24-trienol → NADP + 4,4-dimethylzymosterol  (cytoplasm)
   Genes: PAS_chr4_0063

1602. cytochrome P450 lanosterol 14-alpha-demethylase (NAD) (LNS14DMx_no_2_fwd)
   2 H+ + 3 Oxygen + 3 NADH + Lanosterol → 4 H2O + 3 NAD+ + Formate + 4,4-dimethylcholesta-8,14,24-trienol  (cytoplasm)
   Genes: PAS_chr4_0953

1603. cytochrome P450 lanosterol 14-alpha-demethylase (NAD) (LNS14DMx_no_3_fwd)
   2 H+ + 3 Oxygen + 3 NADH + Lanosterol → 4 H2O + 3 NAD+ + Formate + 4,4-dimethylcholesta-8,14,24-trienol  (cytoplasm)
   Genes: PAS_chr4_0737

1604. cytochrome P450 lanosterol 14-alpha-demethylase (NAD) (LNS14DMx_no_4_fwd)
   2 H+ + 3 Oxygen + 3 NADH + Lanosterol → 4 H2O + 3 NAD+ + Formate + 4,4-dimethylcholesta-8,14,24-trienol  (cytoplasm)
   Genes: PAS_chr4_0149

1605. cytochrome P450 lanosterol 14-alpha-demethylase (NADP) (LNS14DM_no_1_fwd)
   2 H+ + 3 Oxygen + 3 NADPH + Lanosterol → 4 H2O + 3 NADP + Formate + 4,4-dimethylcholesta-8,14,24-trienol  (cytoplasm)
   Genes: PAS_chr3_0957

1606. cytochrome P450 lanosterol 14-alpha-demethylase (NADP) (LNS14DM_no_2_fwd)
   2 H+ + 3 Oxygen + 3 NADPH + Lanosterol → 4 H2O + 3 NADP + Formate + 4,4-dimethylcholesta-8,14,24-trienol  (cytoplasm)
   Genes: PAS_chr1-3_0212

1607. cytochrome P450 lanosterol 14-alpha-demethylase (NADP) (LNS14DM_no_3_fwd)
   2 H+ + 3 Oxygen + 3 NADPH + Lanosterol → 4 H2O + 3 NADP + Formate + 4,4-dimethylcholesta-8,14,24-trienol  (cytoplasm)
   Genes: PAS_chr4_0806

1608. lanosterol ester hydrolase, yeast-specific (LANOSTESTH_PP_no_2_fwd)
   H2O + lanosterol ester, yeast-specific → H+ + Average fatty acid + Lanosterol  (cytoplasm)
   Genes: PAS_chr2-1_0409

1609. Acyl-CoA:zymosterol acyltransferase, yeast-specific (ZYMSTAT_PP_no_1_fwd)
   Average acyl-CoA + zymosterol → CoA + zymosterol ester, yeast-specific  (cytoplasm)
   Genes: PAS_chr3_0467

1610. zymosterol ester hydrolase, yeast-specific (ZYMSTESTH_PP_no_1_fwd)
   H2O + zymosterol ester, yeast-specific → H+ + Average fatty acid + zymosterol  (cytoplasm)
   Genes: PAS_chr3_0252

1611. zymosterol ester hydrolase, yeast-specific (ZYMSTESTH_PP_no_2_fwd)
   H2O + zymosterol ester, yeast-specific → H+ + Average fatty acid + zymosterol  (cytoplasm)
   Genes: PAS_chr2-1_0409

1612. fatty-acid-CoA thioesterase (tetradecanoate) (FACOAE140_no_1_fwd)
   H2O + Tetradecanoyl-CoA → H+ + CoA + tetradecanoate  (cytoplasm)
   Genes: PAS_chr2-2_0107

1613. fatty-acid--CoA ligase (tetradecanoate) (FACOAL140_no_1_fwd)
   ATP + CoA + tetradecanoate → Diphosphate + AMP + Tetradecanoyl-CoA  (cytoplasm)
   Genes: PAS_chr2-1_0785

1614. glycylpeptide N-tetradecanoyltransferase (GLPT_no_1_fwd)
   Tetradecanoyl-CoA + Glycylpeptide → H+ + CoA + N-Tetradecanoylglycylpeptide  (cytoplasm)
   Genes: PAS_chr3_1025

1615. tetradecanoyl-CoA:malonyl-CoA C-acyltransferase (FAE1_16_no_1_fwd)
   Malonyl-CoA + Tetradecanoyl-CoA → CO2 + CoA + 3-Oxohexadecanoyl-CoA  (cytoplasm)
   Genes: PAS_chr3_0602

1616. 3-hexadecanoyl-CoA reductase (FAE2_16_no_1_fwd)
   H+ + NADPH + 3-Oxohexadecanoyl-CoA → NADP + (S)-3-Hydroxyhexadecanoyl-CoA  (cytoplasm)
   Genes: PAS_chr4_0368

1617. 3-Hydroxyhexadecanoyl-CoA dehydrogenase (FAE3_16_no_1_fwd)
   (S)-3-Hydroxyhexadecanoyl-CoA → H2O + trans-Hexadec-2-enoyl-CoA  (cytoplasm)
   Genes: PAS_chr3_0222

1618. (2E)-hexadecanoyl-CoA reductase (FAE4_16_no_1_fwd)
   H+ + NADPH + trans-Hexadec-2-enoyl-CoA → NADP + Palmitoyl-CoA  (cytoplasm)
   Genes: PAS_chr4_0780

1619. Acetyl-[acyl-carrier-protein]:malonyl-[acyl-carrier-protein] (FAS1_4_no_1_fwd)
   Acetyl-ACP + Malonyl-[acyl-carrier protein] → CO2 + acyl carrier protein + Acetoacetyl-[acp]  (cytoplasm)
   Genes: PAS_chr1-4_0295 and PAS_chr1-1_0008

1620. (3R)-3-Hydroxybutanoyl-[acyl-carrier protein]:NADP+ oxidoreductase (FAS2_4_no_1_fwd)
   H+ + NADPH + Acetoacetyl-[acp] → NADP + (3R)-3-Hydroxybutanoyl-[acyl-carrier protein]  (cytoplasm)
   Genes: PAS_chr1-4_0295 and PAS_chr1-1_0008

1621. (3R)-3-Hydroxybutanoyl-[acyl-carrier-protein] hydro-lyase (FAS3_4_no_1_fwd)
   (3R)-3-Hydroxybutanoyl-[acyl-carrier protein] → H2O + But-2-enoyl-[acyl-carrier protein]  (cytoplasm)
   Genes: PAS_chr1-4_0295 and PAS_chr1-1_0008

1622. Butyryl-[acyl-carrier protein] reductase (FAS4_4_no_1_fwd)
   H+ + NADPH + But-2-enoyl-[acyl-carrier protein] → NADP + Butyryl-[acp]  (cytoplasm)
   Genes: PAS_chr1-4_0295 and PAS_chr1-1_0008

1623. butyryl-[acyl-carrier protein]:malonyl-[acyl-carrier-protein] (FAS1_6_no_1_fwd)
   Malonyl-[acyl-carrier protein] + Butyryl-[acp] → CO2 + acyl carrier protein + 3-Oxohexanoyl-[acp]  (cytoplasm)
   Genes: PAS_chr1-4_0295 and PAS_chr1-1_0008

1624. (3R)-3-Hydroxyhexanoyl-[acyl-carrier-protein]:NADP+ oxidoreductase (FAS2_6_no_1_fwd)
   H+ + NADPH + 3-Oxohexanoyl-[acp] → NADP + (R)-3-Hydroxyhexanoyl-[acp]  (cytoplasm)
   Genes: PAS_chr1-4_0295 and PAS_chr1-1_0008

1625. (3R)-3-Hydroxyhexanoyl-[acyl-carrier-protein] hydro-lyase (FAS3_6_no_1_fwd)
   (R)-3-Hydroxyhexanoyl-[acp] → H2O + trans-Hex-2-enoyl-[acp]  (cytoplasm)
   Genes: PAS_chr1-4_0295 and PAS_chr1-1_0008

1626. Hexanoyl-[acyl-carrier protein] reductase (FAS4_6_no_1_fwd)
   H+ + NADPH + trans-Hex-2-enoyl-[acp] → NADP + Hexanoyl-[acp]  (cytoplasm)
   Genes: PAS_chr1-4_0295 and PAS_chr1-1_0008

1627. hexanoyl-[acyl-carrier protein]:malonyl-[acyl-carrier-protein] (FAS1_8_no_1_fwd)
   Malonyl-[acyl-carrier protein] + Hexanoyl-[acp] → CO2 + acyl carrier protein + 3-Oxooctanoyl-[acp]  (cytoplasm)
   Genes: PAS_chr1-4_0295 and PAS_chr1-1_0008

1628. (3R)-3-Hydroxyoctanoyl-[acyl-carrier-protein]:NADP+ oxidoreductase (FAS2_8_no_1_fwd)
   H+ + NADPH + 3-Oxooctanoyl-[acp] → NADP + (3R)-3-Hydroxyoctanoyl-[acyl-carrier protein]  (cytoplasm)
   Genes: PAS_chr1-4_0295 and PAS_chr1-1_0008

1629. (3R)-3-Hydroxyoctanoyl-[acyl-carrier-protein] hydro-lyase (FAS3_8_no_1_fwd)
   (3R)-3-Hydroxyoctanoyl-[acyl-carrier protein] → H2O + trans-Oct-2-enoyl-[acp]  (cytoplasm)
   Genes: PAS_chr1-4_0295 and PAS_chr1-1_0008

1630. Octanoyl-[acyl-carrier protein] reductase (FAS4_8_no_1_fwd)
   H+ + NADPH + trans-Oct-2-enoyl-[acp] → NADP + Octanoyl-ACP  (cytoplasm)
   Genes: PAS_chr1-4_0295 and PAS_chr1-1_0008

1631. Octanoyl-[acyl-carrier protein]:malonyl-[acyl-carrier-protein] (FAS1_10_no_1_fwd)
   Malonyl-[acyl-carrier protein] + Octanoyl-ACP → CO2 + acyl carrier protein + 3-Oxodecanoyl-[acp]  (cytoplasm)
   Genes: PAS_chr1-4_0295 and PAS_chr1-1_0008

1632. (3R)-3-Hydroxydecanoyl-[acyl-carrier-protein]:NADP+ oxidoreductase (FAS2_10_no_1_fwd)
   H+ + NADPH + 3-Oxodecanoyl-[acp] → NADP + (3R)-3-Hydroxydecanoyl-[acyl-carrier protein]  (cytoplasm)
   Genes: PAS_chr1-4_0295 and PAS_chr1-1_0008

1633. (3R)-3-Hydroxydecanoyl-[acyl-carrier-protein] hydro-lyase (FAS3_10_no_1_fwd)
   (3R)-3-Hydroxydecanoyl-[acyl-carrier protein] → H2O + trans-Dec-2-enoyl-[acp]  (cytoplasm)
   Genes: PAS_chr1-4_0295 and PAS_chr1-1_0008

1634. Decanoyl-[acyl-carrier protein] reductase (FAS4_10_no_1_fwd)
   H+ + NADPH + trans-Dec-2-enoyl-[acp] → NADP + Decanoyl-ACP  (cytoplasm)
   Genes: PAS_chr1-4_0295 and PAS_chr1-1_0008

1635. Decanoyl-[acyl-carrier protein]:malonyl-[acyl-carrier-protein] (FAS1_12_no_1_fwd)
   Malonyl-[acyl-carrier protein] + Decanoyl-ACP → CO2 + acyl carrier protein + 3-Oxododecanoyl-[acp]  (cytoplasm)
   Genes: PAS_chr1-4_0295 and PAS_chr1-1_0008

1636. (3R)-3-Hydroxydodecanoyl-[acyl-carrier-protein]:NADP+ oxidoreductase (FAS2_12_no_1_fwd)
   H+ + NADPH + 3-Oxododecanoyl-[acp] → NADP + (R)-3-Hydroxydodecanoyl-[acp]  (cytoplasm)
   Genes: PAS_chr1-4_0295 and PAS_chr1-1_0008

1637. (3R)-3-Hydroxydodecanoyl-[acyl-carrier-protein] hydro-lyase (FAS3_12_no_1_fwd)
   (R)-3-Hydroxydodecanoyl-[acp] → H2O + trans-Dodec-2-enoyl-[acp]  (cytoplasm)
   Genes: PAS_chr1-4_0295 and PAS_chr1-1_0008

1638. Dodecanoyl-[acyl-carrier protein] reductase (FAS4_12_no_1_fwd)
   H+ + NADPH + trans-Dodec-2-enoyl-[acp] → NADP + Dodecanoyl-ACP  (cytoplasm)
   Genes: PAS_chr1-4_0295 and PAS_chr1-1_0008

1639. dodecanoyl-[acyl-carrier-protein]:malonyl-[acyl-carrier-protein] (FAS1_14_no_1_fwd)
   Malonyl-[acyl-carrier protein] + Dodecanoyl-ACP → CO2 + acyl carrier protein + 3-Oxotetradecanoyl-[acp]  (cytoplasm)
   Genes: PAS_chr1-4_0295 and PAS_chr1-1_0008

1640. (3R)-3-Hydroxytetradecanoyl-[acyl-carrier-protein]:NADP+ (FAS2_14_no_1_fwd)
   H+ + NADPH + 3-Oxotetradecanoyl-[acp] → NADP + (3R)-3-Hydroxytetradecanoyl-[acyl-carrier protein]  (cytoplasm)
   Genes: PAS_chr1-4_0295 and PAS_chr1-1_0008

1641. (3R)-3-Hydroxymiristoyl-[acyl-carrier-protein] hydro-lyase (FAS3_14_no_1_fwd)
   (3R)-3-Hydroxytetradecanoyl-[acyl-carrier protein] → H2O + trans-Tetradec-2-enoyl-[acp]  (cytoplasm)
   Genes: PAS_chr1-4_0295 and PAS_chr1-1_0008

1642. Tetradecanoyl-[acyl-carrier protein] reductase (FAS4_14_no_1_fwd)
   H+ + NADPH + trans-Tetradec-2-enoyl-[acp] → NADP + Myristoyl-ACP  (cytoplasm)
   Genes: PAS_chr1-4_0295 and PAS_chr1-1_0008

1643. Tetradecanoyl-[acyl-carrier protein]:malonyl-[acyl-carrier-protein] (FAS1_16_no_1_fwd)
   Malonyl-[acyl-carrier protein] + Myristoyl-ACP → CO2 + acyl carrier protein + 3-Oxohexadecanoyl-[acp]  (cytoplasm)
   Genes: PAS_chr1-4_0295 and PAS_chr1-1_0008

1644. (3R)-3-Hydroxypalmitoyl-[acyl-carrier-protein]:NADP+ oxidoreductase (FAS2_16_no_1_fwd)
   H+ + NADPH + 3-Oxohexadecanoyl-[acp] → NADP + (3R)-3-Hydroxypalmitoyl-[acyl-carrier protein]  (cytoplasm)
   Genes: PAS_chr1-4_0295 and PAS_chr1-1_0008

1645. (3R)-3-Hydroxypalmitoyl-[acyl-carrier-protein] hydro-lyase (FAS3_16_no_1_fwd)
   (3R)-3-Hydroxypalmitoyl-[acyl-carrier protein] → H2O + trans-Hexadec-2-enoyl-[acp]  (cytoplasm)
   Genes: PAS_chr1-4_0295 and PAS_chr1-1_0008

1646. Hexadecanoyl-[acyl-carrier protein]:malonyl-CoA (FAS4_16_no_1_fwd)
   H+ + NADPH + trans-Hexadec-2-enoyl-[acp] → NADP + Palmitoyl-ACP  (cytoplasm)
   Genes: PAS_chr1-4_0295 and PAS_chr1-1_0008

1647. hexadecanoyl-[acyl-carrier-protein]:malonyl-[acyl-carrier-protein] (FAS1_18_no_1_fwd)
   Malonyl-[acyl-carrier protein] + Palmitoyl-ACP → CO2 + acyl carrier protein + 3-Oxostearoyl-[acp]  (cytoplasm)
   Genes: PAS_chr1-4_0295 and PAS_chr1-1_0008

1648. (3R)-3-Hydroxystearoyl-[acyl-carrier-protein]:NADP+ oxidoreductase (FAS2_18_no_1_fwd)
   H+ + NADPH + 3-Oxostearoyl-[acp] → NADP + 3-Hydroxyoctadecanoyl-[acp]  (cytoplasm)
   Genes: PAS_chr1-4_0295 and PAS_chr1-1_0008

1649. (3R)-3-hydroxystearoyl ACP dehydrase (FAS3_18_no_1_fwd)
   3-Hydroxyoctadecanoyl-[acp] → H2O + (2E)-Octadecenoyl-[acp]  (cytoplasm)
   Genes: PAS_chr1-4_0295 and PAS_chr1-1_0008

1650. Octadecanenoyl-[acyl-carrier protein] reductase (FAS4_18_no_1_fwd)
   H+ + NADPH + (2E)-Octadecenoyl-[acp] → NADP + Octadecanoyl-ACP  (cytoplasm)
   Genes: PAS_chr1-4_0295 and PAS_chr1-1_0008

1651. Octadecanoyl CoA transferase (FAS5_18_no_1_fwd)
   CoA + Octadecanoyl-ACP → Stearoyl-CoA + acyl carrier protein  (cytoplasm)
   Genes: PAS_chr1-4_0295 and PAS_chr1-1_0008

1652. Hexadecanoyl CoA transferase (FAS5_16_no_1_fwd)
   CoA + Palmitoyl-ACP → Palmitoyl-CoA + acyl carrier protein  (cytoplasm)
   Genes: PAS_chr1-4_0295 and PAS_chr1-1_0008

1653. Tetradecanoyl CoA transferase (FAS5_14_no_1_fwd)
   CoA + Myristoyl-ACP → acyl carrier protein + Tetradecanoyl-CoA  (cytoplasm)
   Genes: PAS_chr1-4_0295 and PAS_chr1-1_0008

1654. Dodecanoyl CoA transfarase (FAS5_12_no_1_fwd)
   CoA + Dodecanoyl-ACP → acyl carrier protein + Dodecanoyl-CoA  (cytoplasm)
   Genes: PAS_chr1-4_0295 and PAS_chr1-1_0008

1655. histidinol-phosphatase (HISTP_no_1_fwd)
   H2O + L-Histidinol phosphate → Phosphate + L-Histidinol  (cytoplasm)
   Genes: PAS_chr1-1_0397

1656. histidinol dehydrogenase (step 1) (HISTD1_no_1_fwd)
   NAD+ + L-Histidinol → H+ + NADH + L-Histidinal  (cytoplasm)
   Genes: PAS_chr1-4_0160

1657. histidinol dehydrogenase (step 2) (HISTD_no_1_fwd)
   H2O + NAD+ + L-Histidinal → 2 H+ + NADH + L-Histidine  (cytoplasm)
   Genes: PAS_chr1-4_0160

1658. ribonucleoside-diphosphate reductase (ADP) (RNDR1_no_1_fwd)
   ADP + Reduced thioredoxin → H2O + dADP + Oxidized thioredoxin  (cytoplasm)
   Genes: PAS_chr1-1_0282 and PAS_chr4_0197

1659. ribonucleoside-diphosphate reductase (ADP) (RNDR1_no_2_fwd)
   ADP + Reduced thioredoxin → H2O + dADP + Oxidized thioredoxin  (cytoplasm)
   Genes: PAS_chr2-1_0209

1660. ribonucleoside-diphosphate reductase (ADP) (RNDR1_no_3_fwd)
   ADP + Reduced thioredoxin → H2O + dADP + Oxidized thioredoxin  (cytoplasm)
   Genes: PAS_chr1-1_0282

1661. ribonucleoside-diphosphate reductase (GDP) (RNDR2_no_1_fwd)
   GDP + Reduced thioredoxin → H2O + dGDP + Oxidized thioredoxin  (cytoplasm)
   Genes: PAS_chr1-1_0282 and PAS_chr4_0197

1662. ribonucleoside-diphosphate reductase (GDP) (RNDR2_no_2_fwd)
   GDP + Reduced thioredoxin → H2O + dGDP + Oxidized thioredoxin  (cytoplasm)
   Genes: PAS_chr2-1_0209

1663. ribonucleoside-diphosphate reductase (GDP) (RNDR2_no_3_fwd)
   GDP + Reduced thioredoxin → H2O + dGDP + Oxidized thioredoxin  (cytoplasm)
   Genes: PAS_chr1-1_0282

1664. ribonucleoside-diphosphate reductase (UDP) (RNDR4_no_1_fwd)
   UDP + Reduced thioredoxin → H2O + Oxidized thioredoxin + dUDP  (cytoplasm)
   Genes: PAS_chr4_0284

1665. ribonucleoside-diphosphate reductase (UDP) (RNDR4_no_2_fwd)
   UDP + Reduced thioredoxin → H2O + Oxidized thioredoxin + dUDP  (cytoplasm)
   Genes: PAS_chr1-1_0282 and PAS_chr4_0197

1666. Dehydrodolichol-PP phosphatase (DEDOLPP_no_2_fwd)
   H2O + Dehydrodolichol diphosphate → Diphosphate + Dehydrodolichol  (cytoplasm)
   Genes: PAS_chr1-1_0498

1667. Farnesyl diphosphate:Isopentenyl diphosphate farnesyl cistransferase (DHDPP_no_2_fwd)
   13 Isopentenyl diphosphate + Farnesyl diphosphate → 13 Diphosphate + Dehydrodolichol diphosphate  (cytoplasm)
   Genes: PAS_chr1-1_0424

1668. Coq1 (Coq1_no_1_fwd)
   2 Isopentenyl diphosphate + Geranylgeranyl diphosphate → 2 Diphosphate + all-trans-Hexaprenyl diphosphate  (cytoplasm)
   Genes: PAS_chr3_0291

1669. Coq1 (Coq1_no_2_fwd)
   2 Isopentenyl diphosphate + Geranylgeranyl diphosphate → 2 Diphosphate + all-trans-Hexaprenyl diphosphate  (cytoplasm)
   Genes: PAS_chr4_0819

1670. dimethylallyltranstransferase (DMATT_no_1_fwd)
   Isopentenyl diphosphate + Dimethylallyl diphosphate → Diphosphate + Geranyl diphosphate  (cytoplasm)
   Genes: PAS_chr1-4_0314

1671. geranyltranstransferase (GRTT_no_1_fwd)
   Isopentenyl diphosphate + Geranyl diphosphate → Diphosphate + Farnesyl diphosphate  (cytoplasm)
   Genes: PAS_chr1-4_0314

1672. farnesyltranstransferase (FRTT_no_1_fwd)
   Isopentenyl diphosphate + Farnesyl diphosphate → Diphosphate + Geranylgeranyl diphosphate  (cytoplasm)
   Genes: PAS_chr3_1007

1673. Squalene synthase (SQLS_no_1_fwd)
   H+ + NADPH + 2 Farnesyl diphosphate → 2 Diphosphate + NADP + Squalene  (cytoplasm)
   Genes: PAS_chr3_0317

1674. geranyltranstransferase (GRTT_no_2_fwd)
   Isopentenyl diphosphate + Geranyl diphosphate → Diphosphate + Farnesyl diphosphate  (cytoplasm)
   Genes: PAS_chr3_1007

1675. dimethylallyltranstransferase (DMATT_no_2_fwd)
   Isopentenyl diphosphate + Dimethylallyl diphosphate → Diphosphate + Geranyl diphosphate  (cytoplasm)
   Genes: PAS_chr3_1007

1676. isopentenyl-diphosphate D-isomerase (IPDDI_no_1_fwd)
   Isopentenyl diphosphate → Dimethylallyl diphosphate  (cytoplasm)
   Genes: PAS_chr1-4_0429

1677. delta2-isopentenyl-diphosphate:tRNA isopentenyltransferase (TRNADMPPT_no_1_fwd)
   Dimethylallyl diphosphate + tRNA → Diphosphate + tRNA containing 6-isopentenyladenosine  (cytoplasm)
   Genes: PAS_chr1-3_0185

1678. isopentenyl-diphosphate D-isomerase (IPDDI_no_1_rvs)
   Dimethylallyl diphosphate → Isopentenyl diphosphate  (cytoplasm)
   Genes: PAS_chr1-4_0429

1679. mevalonate kinase (gtp) (MEVK3_no_1_fwd)
   GTP + (R)-Mevalonate → H+ + GDP + (R)-5-Phosphomevalonate  (cytoplasm)
   Genes: PAS_chr1-3_0187

1680. Hydroxymethylglutaryl CoA reductase (HMGCOAR_no_1_fwd)
   2 NADP + CoA + (R)-Mevalonate → 2 H+ + 2 NADPH + Hydroxymethylglutaryl-CoA  (cytoplasm)
   Genes: PAS_chr2-2_0230

1681. Hydroxymethylglutaryl CoA synthase (HMGCOAS_no_1_fwd)
   H+ + CoA + Hydroxymethylglutaryl-CoA → H2O + Acetyl-CoA + Acetoacetyl-CoA  (cytoplasm)
   Genes: PAS_chr2-1_0191

1682. mevalonate kinase (atp) (MEVK1_no_1_fwd)
   ATP + (R)-Mevalonate → H+ + ADP + (R)-5-Phosphomevalonate  (cytoplasm)
   Genes: PAS_chr1-3_0187

1683. succinate-semialdehyde dehydrogenase (NADP) (SSALy_no_1_fwd)
   H2O + NADP + Succinate semialdehyde → 2 H+ + NADPH + Succinate  (cytoplasm)
   Genes: PAS_chr1-3_0024

1684. pyrroline-5-carboxylate reductase (m) (P5CRm_no_1_fwd)
   2 H+ + NADH + 1-Pyrroline-5-carboxylate → NAD+ + L-Proline  (cytoplasm)
   Genes: PAS_chr4_0398

1685. glutamate-5-semialdehyde dehydrogenase (G5SD_no_1_fwd)
   H+ + NADPH + L-Glutamate 5-phosphate → Phosphate + NADP + L-Glutamate 5-semialdehyde  (cytoplasm)
   Genes: PAS_chr4_0665

1686. phosphoribosylaminoimidazole synthase (PRAIS_no_2_fwd)
   ATP + 2-(Formamido)-N1-(5-phospho-D-ribosyl)acetamidine → Phosphate + ADP + 5-amino-1-(5-phospho-D-ribosyl)imidazole  (cytoplasm)
   Genes: PAS_chr3_0770

1687. Indole-3-pyruvate decarboxylase (INDPYRD_no_1_fwd)
   H+ + Indolepyruvate → CO2 + Indole-3-acetaldehyde  (cytoplasm)
   Genes: PAS_chr3_0188

1688. aldehyde dehydrogenase (indole-3-acetaldehyde, NADP) (ALDD20y_no_1_fwd)
   H2O + NADP + Indole-3-acetaldehyde → 2 H+ + NADPH + Indole-3-acetate  (cytoplasm)
   Genes: PAS_chr2-1_0506

1689. aldehyde dehydrogenase (indole-3-acetaldehyde, NADP) (ALDD20y_no_2_fwd)
   H2O + NADP + Indole-3-acetaldehyde → 2 H+ + NADPH + Indole-3-acetate  (cytoplasm)
   Genes: PAS_chr3_0987

1690. aldehyde dehydrogenase (indole-3-acetaldehyde, NADP) (ALDD20y_no_3_fwd)
   H2O + NADP + Indole-3-acetaldehyde → 2 H+ + NADPH + Indole-3-acetate  (cytoplasm)
   Genes: PAS_chr4_0043

1691. aldehyde dehydrogenase (indole-3-acetaldehyde, NADP) (ALDD20y_no_4_fwd)
   H2O + NADP + Indole-3-acetaldehyde → 2 H+ + NADPH + Indole-3-acetate  (cytoplasm)
   Genes: PAS_chr4_0470

1692. Indole-3-pyruvate decarboxylase (INDPYRD_no_1_rvs)
   CO2 + Indole-3-acetaldehyde → H+ + Indolepyruvate  (cytoplasm)
   Genes: PAS_chr3_0188

1693. Indole-3-pyruvate decarboxylase (INDPYRD_no_2_fwd)
   H+ + Indolepyruvate → CO2 + Indole-3-acetaldehyde  (cytoplasm)
   Genes: PAS_chr3_0095

1694. Indole-3-pyruvate decarboxylase (INDPYRD_no_2_rvs)
   CO2 + Indole-3-acetaldehyde → H+ + Indolepyruvate  (cytoplasm)
   Genes: PAS_chr3_0095

1695. aldehyde dehydrogenase (tryptophol, NAD) (ALCD26xi_no_1_fwd)
   H+ + NADH + Indole-3-acetaldehyde → NAD+ + Indole-3-ethanol  (cytoplasm)
   Genes: PAS_chr2-1_0472

1696. aldehyde dehydrogenase (tryptophol, NAD) (ALCD26xi_no_2_fwd)
   H+ + NADH + Indole-3-acetaldehyde → NAD+ + Indole-3-ethanol  (cytoplasm)
   Genes: PAS_chr3_1028

1697. 4-Hydroxy-L-threonine synthase (4HTHRS_no_1_fwd)
   H2O + O-Phospho-4-hydroxy-L-threonine → Phosphate + 4-Hydroxy-L-threonine  (cytoplasm)
   Genes: PAS_chr2-1_0269

1698. acyl carrier Protein synthase, mitochondrial (COAHLm)
   H2O + CoA → 2 H+ + Pantetheine 4'-phosphate + Adenosine 3',5'-bisphosphate  (mitochondrion)

1699. Cyclic phosphodiesterase (23CAMPH)
   H2O + 2',3'-Cyclic AMP → H+ + AMP 2'-phosphate  (cytoplasm)

1700. Pectin hydrolase (PECTH)
   H2O + Pectin → D-Galacturonate  (extracellular)

1701. D-alanine oxidase (ALADO)
   H2O + Oxygen + D-Alanine → Ammonium + Pyruvate + H2O2  (cytoplasm)

1702. Glutaminyl-tRNA synthetase (GLNTRSm)
   ATP + L-Glutamine + tRNA(Gln) → Diphosphate + AMP + L-Glutaminyl-tRNA(Gln)  (mitochondrion)

1703. 2-methylisocitrate dehydratase (MICITDm)
   methylisocitrate ⇌ H2O + (Z)-But-2-ene-1,2,3-tricarboxylate  (mitochondrion)

1704. NAD diphosphatase (NADDPm)
   H2O + NAD+ → 2 H+ + AMP + Nicotinamide D-ribonucleotide  (mitochondrion)

1705. nicotinamide-nucleotide adenylyltransferase, mitochondrial (NMNATm_no_1_fwd)
   H+ + ATP + Nicotinamide D-ribonucleotide → Diphosphate + NAD+  (mitochondrion)
   Genes: PAS_chr1-4_0181

1706. NICRNS (NICRNSm)
   ATP + Nicotinate D-ribonucleoside → H+ + ADP + Nicotinate D-ribonucleotide  (mitochondrion)

1707. nicotinate-nucleotide adenylyltransferase, mitochondrial (NNATm_no_1_fwd)
   H+ + ATP + Nicotinate D-ribonucleotide → Diphosphate + Deamino-NAD+  (mitochondrion)
   Genes: PAS_chr1-4_0181

1708. NAD synthase (glutamine-hydrolysing) (NADS2m)
   H2O + ATP + Deamino-NAD+ + L-Glutamine → Diphosphate + H+ + NAD+ + AMP + L-Glutamate  (mitochondrion)

1709. L-alanine transaminase, mitochondrial (ALATA_Lm_no_1_rvs)
   Pyruvate + L-Glutamate → 2-Oxoglutarate + L-Alanine  (mitochondrion)
   Genes: PAS_chr3_0482

1710. oxoglutarate dehydrogenase (lipoamide) (AKGDam_no_1_fwd)
   H+ + 2-Oxoglutarate + Lipoamide → CO2 + S-Succinyldihydrolipoamide  (mitochondrion)
   Genes: PAS_chr2-1_0089

1711. oxoglutarate dehydrogenase (lipoamide) (AKGDam_no_1_rvs)
   CO2 + S-Succinyldihydrolipoamide → H+ + 2-Oxoglutarate + Lipoamide  (mitochondrion)
   Genes: PAS_chr2-1_0089

1712. oxoglutarate dehydrogenase (lipoamide) (AKGDam_no_2_fwd)
   H+ + 2-Oxoglutarate + Lipoamide → CO2 + S-Succinyldihydrolipoamide  (mitochondrion)
   Genes: PAS_chr2-2_0048

1713. oxoglutarate dehydrogenase (lipoamide) (AKGDam_no_2_rvs)
   CO2 + S-Succinyldihydrolipoamide → H+ + 2-Oxoglutarate + Lipoamide  (mitochondrion)
   Genes: PAS_chr2-2_0048

1714. oxoglutarate dehydrogenase (lipoamide) (AKGDam_no_3_fwd)
   H+ + 2-Oxoglutarate + Lipoamide → CO2 + S-Succinyldihydrolipoamide  (mitochondrion)
   Genes: PAS_chr1-3_0094

1715. oxoglutarate dehydrogenase (lipoamide) (AKGDam_no_3_rvs)
   CO2 + S-Succinyldihydrolipoamide → H+ + 2-Oxoglutarate + Lipoamide  (mitochondrion)
   Genes: PAS_chr1-3_0094

1716. L-alanine transaminase, mitochondrial (ALATA_Lm_no_1_fwd)
   2-Oxoglutarate + L-Alanine → Pyruvate + L-Glutamate  (mitochondrion)
   Genes: PAS_chr3_0482

1717. isoleucine transaminase, mitochondrial (ILETAm_no_1_rvs)
   L-Glutamate + (S)-3-Methyl-2-oxopentanoate → 2-Oxoglutarate + L-Isoleucine  (mitochondrion)
   Genes: PAS_chr4_0248

1718. L-erythro-4-Hydroxyglutamate:2-oxoglutarate aminotransferase, mitochondrial (EHGLATm_no_1_fwd)
   2-Oxoglutarate + L-erythro-4-Hydroxyglutamate → L-Glutamate + 4-Hydroxy-2-oxoglutarate  (mitochondrion)
   Genes: PAS_chr1-1_0200

1719. leucine transaminase, mitochondrial (LEUTAm_no_1_rvs)
   L-Glutamate + 4-Methyl-2-oxopentanoate → 2-Oxoglutarate + L-Leucine  (mitochondrion)
   Genes: PAS_chr4_0248

1720. isoleucine transaminase, mitochondrial (ILETAm_no_1_fwd)
   2-Oxoglutarate + L-Isoleucine → L-Glutamate + (S)-3-Methyl-2-oxopentanoate  (mitochondrion)
   Genes: PAS_chr4_0248

1721. 3-methyl-2-oxobutanoate dehydrogenase (3MOPDH1)
   3 H+ + Thiamine diphosphate + (S)-3-Methyl-2-oxopentanoate → CO2 + 2-Methyl-1-hydroxybutyl-ThPP  (mitochondrion)

1722. 3-methyl-2-oxobutanoate dehydrogenase (2-methylpropanoyl-transferring) (3MOPDH2)
   Lipoamide + 2-Methyl-1-hydroxybutyl-ThPP → 2 H+ + Thiamine diphosphate + [Dihydrolipoyllysine-residue (2-methylpropanoyl)transferase] S-(2-methylbutanoyl)dihydrolipoyllysine  (mitochondrion)

1723. (S)-2-methylbutanoyl-CoA:enzyme N6-(dihydrolipoyl)lysine S-(2-methylbutanoyl)transferase (3MOPDH3)
   CoA + [Dihydrolipoyllysine-residue (2-methylpropanoyl)transferase] S-(2-methylbutanoyl)dihydrolipoyllysine → Dihydrolipoamide + (S)-2-Methylbutanoyl-CoA  (mitochondrion)

1724. (S)-2-methylbutanoyl-CoA:acceptor 2,3-oxidoreductase (ACOAD10NADm)
   NAD+ + (S)-2-Methylbutanoyl-CoA → H+ + NADH + 2-Methylbut-2-enoyl-CoA  (mitochondrion)

1725. glycine-cleavage complex (lipoamide), mitochondrial (GCC2cm_no_1_fwd)
   NAD+ + Dihydrolipoamide → H+ + NADH + Lipoamide  (mitochondrion)
   Genes: PAS_FragB_0053

1726. 3-Methyl-2-oxobutanoate:lipoamide oxidoreductase(decarboxylating and acceptor-2-methylpropanoylating) (3M2OBLOXRD2)
   Lipoamide + 2-Methyl-1-hydroxypropyl-ThPP → H+ + Thiamine diphosphate + [Dihydrolipoyllysine-residue (2-methylpropanoyl)transferase] S-(2-methylpropanoyl)dihydrolipoyllysine  (mitochondrion)

1727. 3-Methyl-2-oxobutanoate:lipoamide oxidoreductase(decarboxylating and acceptor-2-methylpropanoylating) (3M2OBLOXRD3)
   CoA + [Dihydrolipoyllysine-residue (2-methylpropanoyl)transferase] S-(2-methylpropanoyl)dihydrolipoyllysine → Dihydrolipoamide + 2-Methylpropanoyl-CoA  (mitochondrion)

1728. glycine-cleavage complex (lipoamide), mitochondrial (GCC2cm_no_2_fwd)
   NAD+ + Dihydrolipoamide → H+ + NADH + Lipoamide  (mitochondrion)
   Genes: PAS_chr2-2_0048

1729. 3-methyl-2-oxobutanoate dehydrogenase (4MOPDH2)
   Lipoamide + 3-Methyl-1-hydroxybutyl-ThPP → 2 H+ + Thiamine diphosphate + [Dihydrolipoyllysine-residue (2-methylpropanoyl)transferase] S-(3-methylbutanoyl)dihydrolipoyllysine  (mitochondrion)

1730. 3-methylbutanoyl-CoA:enzyme N6-(dihydrolipoyl)lysine S-(3-methylbutanoyl)transferase (4MOPDH3)
   CoA + [Dihydrolipoyllysine-residue (2-methylpropanoyl)transferase] S-(3-methylbutanoyl)dihydrolipoyllysine → Dihydrolipoamide + 3-Methylbutanoyl-CoA  (mitochondrion)

1731. glycine-cleavage complex (lipoamide), mitochondrial (GCC2cm_no_3_fwd)
   NAD+ + Dihydrolipoamide → H+ + NADH + Lipoamide  (mitochondrion)
   Genes: PAS_chr2-2_0492

1732. glycine-cleavage complex (lipoamide), mitochondrial (GCC2am_no_1_fwd)
   H+ + Glycine + Lipoamide → CO2 + S-aminomethyldihydrolipoamide  (mitochondrion)
   Genes: PAS_FragB_0053

1733. glycine-cleavage complex (lipoamide), mitochondrial (GCC2am_no_1_rvs)
   CO2 + S-aminomethyldihydrolipoamide → H+ + Glycine + Lipoamide  (mitochondrion)
   Genes: PAS_FragB_0053

1734. glycine-cleavage complex (lipoamide), mitochondrial (GCC2am_no_2_fwd)
   H+ + Glycine + Lipoamide → CO2 + S-aminomethyldihydrolipoamide  (mitochondrion)
   Genes: PAS_chr2-2_0048

1735. glycine-cleavage complex (lipoamide), mitochondrial (GCC2am_no_2_rvs)
   CO2 + S-aminomethyldihydrolipoamide → H+ + Glycine + Lipoamide  (mitochondrion)
   Genes: PAS_chr2-2_0048

1736. glycine-cleavage complex (lipoamide), mitochondrial (GCC2am_no_3_fwd)
   H+ + Glycine + Lipoamide → CO2 + S-aminomethyldihydrolipoamide  (mitochondrion)
   Genes: PAS_chr2-2_0492

1737. glycine-cleavage complex (lipoamide), mitochondrial (GCC2am_no_3_rvs)
   CO2 + S-aminomethyldihydrolipoamide → H+ + Glycine + Lipoamide  (mitochondrion)
   Genes: PAS_chr2-2_0492

1738. glycine-cleavage complex (lipoamide), mitochondrial (GCC2am_no_4_fwd)
   H+ + Glycine + Lipoamide → CO2 + S-aminomethyldihydrolipoamide  (mitochondrion)
   Genes: PAS_FragB_0009

1739. glycine-cleavage complex (lipoamide), mitochondrial (GCC2am_no_4_rvs)
   CO2 + S-aminomethyldihydrolipoamide → H+ + Glycine + Lipoamide  (mitochondrion)
   Genes: PAS_FragB_0009

1740. glycine cleavage system, mitochondrial (GLYCLm_no_1_fwd)
   NAD+ + Glycine + Tetrahydrofolate → CO2 + NADH + 5,10-Methylenetetrahydrofolate + Ammonium  (mitochondrion)
   Genes: PAS_FragB_0053

1741. glycine hydroxymethyltransferase, reversible, mitochondrial (GHMT2rm_no_1_rvs)
   H2O + Glycine + 5,10-Methylenetetrahydrofolate → Tetrahydrofolate + L-Serine  (mitochondrion)
   Genes: PAS_chr4_0587

1742. phosphatidylserine synthase, yeast-specific, mitochondrial (PSERSm_PP_no_1_fwd)
   L-Serine + CDP-diacylglycerol → H+ + CMP + phosphatidylserine, yeast-specific  (mitochondrion)
   Genes: PAS_chr1-1_0420

1743. phosphatidylserine decarboxylase, yeast-specific, mitochondrial (PSERDm_PP_no_1_fwd)
   H+ + phosphatidylserine, yeast-specific → CO2 + phosphatidylethanolamine, yeast-specific  (mitochondrion)
   Genes: PAS_chr1-4_0019

1744. Seryl-tRNA synthetase (SERTRSm_no_1_fwd)
   ATP + L-Serine + tRNA(Ser) → Diphosphate + AMP + L-Seryl-tRNA(Ser)  (mitochondrion)
   Genes: PAS_chr1-4_0104

1745. L-serine:tRNASec ligase (AMP-forming) (SERSECTRS_no_1_fwd)
   ATP + L-Serine + tRNA(Sec) → Diphosphate + AMP + L-Seryl-tRNA(Sec)  (mitochondrion)
   Genes: PAS_chr1-4_0104

1746. glycine hydroxymethyltransferase, reversible, mitochondrial (GHMT2rm_no_1_fwd)
   Tetrahydrofolate + L-Serine → H2O + Glycine + 5,10-Methylenetetrahydrofolate  (mitochondrion)
   Genes: PAS_chr4_0587

1747. glycine cleavage system, mitochondrial (GLYCLm_no_2_fwd)
   NAD+ + Glycine + Tetrahydrofolate → CO2 + NADH + 5,10-Methylenetetrahydrofolate + Ammonium  (mitochondrion)
   Genes: PAS_chr2-2_0048

1748. methylenetetrahydrofolate dehydrogenase (NADP), mitochondrial (MTHFDm_no_1_fwd)
   NADP + 5,10-Methylenetetrahydrofolate → NADPH + 5,10-Methenyltetrahydrofolate  (mitochondrion)
   Genes: PAS_chr1-4_0632

1749. methenyltetrahydrifikate cyclohydrolase, mitochondrial (MTHFCm_no_1_fwd)
   H2O + 5,10-Methenyltetrahydrofolate → H+ + 10-Formyltetrahydrofolate  (mitochondrion)
   Genes: PAS_chr1-4_0632

1750. formyltetrahydrofolate dehydrogenase (FTHFDHm)
   H2O + NADP + 10-Formyltetrahydrofolate → H+ + CO2 + NADPH + Tetrahydrofolate  (mitochondrion)

1751. glycine cleavage system, mitochondrial (GLYCLm_no_3_fwd)
   NAD+ + Glycine + Tetrahydrofolate → CO2 + NADH + 5,10-Methylenetetrahydrofolate + Ammonium  (mitochondrion)
   Genes: PAS_chr2-2_0492

1752. glycine cleavage system, mitochondrial (GLYCLm_no_4_fwd)
   NAD+ + Glycine + Tetrahydrofolate → CO2 + NADH + 5,10-Methylenetetrahydrofolate + Ammonium  (mitochondrion)
   Genes: PAS_FragB_0009

1753. formate-tetrahydrofolate ligase, mitochondrial irreversible (FTHFLmi_no_1_fwd)
   ATP + Tetrahydrofolate + Formate → Phosphate + ADP + 10-Formyltetrahydrofolate  (mitochondrion)
   Genes: PAS_chr1-4_0632

1754. methenyltetrahydrifikate cyclohydrolase, mitochondrial (MTHFCm_no_1_rvs)
   H+ + 10-Formyltetrahydrofolate → H2O + 5,10-Methenyltetrahydrofolate  (mitochondrion)
   Genes: PAS_chr1-4_0632

1755. methylenetetrahydrofolate dehydrogenase (NADP), mitochondrial (MTHFDm_no_1_rvs)
   NADPH + 5,10-Methenyltetrahydrofolate → NADP + 5,10-Methylenetetrahydrofolate  (mitochondrion)
   Genes: PAS_chr1-4_0632

1756. tetrahydrofolate aminomethyltransferase, mitochondrial (THFATm_no_1_fwd)
   H2O + 5,10-Methenyltetrahydrofolate → H+ + 5-Formyltetrahydrofolate  (mitochondrion)
   Genes: PAS_FragB_0053

1757. 5-formethyltetrahydrofolate cyclo-ligase, mitochondrial (FTHFCLm_no_1_fwd)
   ATP + 5-Formyltetrahydrofolate → Phosphate + ADP + 5,10-Methenyltetrahydrofolate  (mitochondrion)
   Genes: PAS_chr4_0247

1758. tetrahydrofolate aminomethyltransferase, mitochondrial (THFATm_no_2_fwd)
   H2O + 5,10-Methenyltetrahydrofolate → H+ + 5-Formyltetrahydrofolate  (mitochondrion)
   Genes: PAS_chr2-2_0492

1759. tetrahydrofolate aminomethyltransferase, mitochondrial (THFATm_no_3_fwd)
   H2O + 5,10-Methenyltetrahydrofolate → H+ + 5-Formyltetrahydrofolate  (mitochondrion)
   Genes: PAS_FragB_0009

1760. tetrahydrofolate aminomethyltransferase, mitochondrial (THFATm_no_4_fwd)
   H2O + 5,10-Methenyltetrahydrofolate → H+ + 5-Formyltetrahydrofolate  (mitochondrion)
   Genes: PAS_chr1-4_0593 and PAS_chr2-2_0294

1761. Methionyl-tRNA formyltransferase, mitochondrial (FMETTRSm_no_1_fwd)
   10-Formyltetrahydrofolate + L-Methionyl-tRNA (Met) → H+ + Tetrahydrofolate + N-Formylmethionyl-tRNA  (mitochondrion)
   Genes: PAS_chr1-1_0212

1762. glycine-cleavage system (lipoamide) irreversible, mitochondrial (GCC2bim_no_1_fwd)
   Tetrahydrofolate + S-aminomethyldihydrolipoamide → 5,10-Methylenetetrahydrofolate + Ammonium + Dihydrolipoamide  (mitochondrion)
   Genes: PAS_FragB_0053

1763. glycine-cleavage complex (lipoamide), mitochondrial (GCC2cm_no_4_fwd)
   NAD+ + Dihydrolipoamide → H+ + NADH + Lipoamide  (mitochondrion)
   Genes: PAS_FragB_0009

1764. glycine-cleavage complex (lipoamide), mitochondrial (GCC2cm_no_1_rvs)
   H+ + NADH + Lipoamide → NAD+ + Dihydrolipoamide  (mitochondrion)
   Genes: PAS_FragB_0053

1765. pyruvate dehydrogenase (dihydrolipoamide dehydrogenase) (PDHcm_no_1_fwd)
   NAD+ + Dihydrolipoamide → H+ + NADH + Lipoamide  (mitochondrion)
   Genes: PAS_chr2-1_0089

1766. glycine-cleavage complex (lipoamide), mitochondrial (GCC2cm_no_2_rvs)
   H+ + NADH + Lipoamide → NAD+ + Dihydrolipoamide  (mitochondrion)
   Genes: PAS_chr2-2_0048

1767. pyruvate dehydrogenase (dihydrolipoamide dehydrogenase) (PDHcm_no_2_fwd)
   NAD+ + Dihydrolipoamide → H+ + NADH + Lipoamide  (mitochondrion)
   Genes: PAS_chr2-2_0048

1768. glycine-cleavage complex (lipoamide), mitochondrial (GCC2cm_no_3_rvs)
   H+ + NADH + Lipoamide → NAD+ + Dihydrolipoamide  (mitochondrion)
   Genes: PAS_chr2-2_0492

1769. pyruvate dehydrogenase (dihydrolipoamide dehydrogenase) (PDHcm_no_3_fwd)
   NAD+ + Dihydrolipoamide → H+ + NADH + Lipoamide  (mitochondrion)
   Genes: PAS_chr1-3_0094

1770. glycine-cleavage complex (lipoamide), mitochondrial (GCC2cm_no_4_rvs)
   H+ + NADH + Lipoamide → NAD+ + Dihydrolipoamide  (mitochondrion)
   Genes: PAS_FragB_0009

1771. pyruvate dehydrogenase (lipoamide) (PDHa2_no_1_fwd)
   2-(alpha-Hydroxyethyl)thiamine diphosphate + Lipoamide → H+ + Thiamine diphosphate + [Dihydrolipoyllysine-residue acetyltransferase] S-acetyldihydrolipoyllysine  (mitochondrion)
   Genes: PAS_chr1-1_0050 and PAS_chr1-1_0202 and PAS_chr1-4_0593 and PAS_chr2-2_0294 and PAS_chr1-4_0254

1772. pyruvate dehydrogenase (dihydrolipoamide) reversible (PDHbrm_no_1_fwd)
   H+ + CoA + [Dihydrolipoyllysine-residue acetyltransferase] S-acetyldihydrolipoyllysine → Acetyl-CoA + Dihydrolipoamide  (mitochondrion)
   Genes: PAS_chr1-1_0050 and PAS_chr1-1_0202 and PAS_chr1-4_0593 and PAS_chr2-2_0294 and PAS_chr1-4_0254

1773. acetyl-CoA C-acetyltransferase, mitochondrial (ACACT1m_no_1_fwd)
   2 Acetyl-CoA → CoA + Acetoacetyl-CoA  (mitochondrion)
   Genes: PAS_chr1-4_0304

1774. Hydroxymethylglutaryl CoA synthase, mitochondrial (HMGCOASm_no_1_rvs)
   H2O + Acetyl-CoA + Acetoacetyl-CoA → H+ + CoA + Hydroxymethylglutaryl-CoA  (mitochondrion)
   Genes: PAS_chr2-1_0191

1775. Hydroxymethylglutaryl CoA synthase, mitochondrial (HMGCOASm_no_1_fwd)
   H+ + CoA + Hydroxymethylglutaryl-CoA → H2O + Acetyl-CoA + Acetoacetyl-CoA  (mitochondrion)
   Genes: PAS_chr2-1_0191